One subsystem of Path2Models BMID000000142590, a genome-scale metabolic model of Corynebacterium pseudotuberculosis 31: 2 reactions and 1 gene.
The model assigns no subsystems; reactions are grouped by the KEGG pathway of their KEGG reaction, so a group may be only a fragment of its pathway. Arrows are two-way because the pipeline did not curate directions.

- H(+) + NADH(2-) + retinal <-> all-trans-retinol + NAD(+) in the intracellular. retinol:NAD+ oxidoreductase (EC 1.1.1.1, 1.1.1.105), encoded by Cp31_1883.
- H(+) + retinal + NADPH <-> all-trans-retinol + NADP(+) in the intracellular. retinol: NADP+ oxidoreductase (EC 1.1.1.-, 1.1.1.105, 1.1.1.300), encoded by Cp31_1883.

Subsystem: Retinol metabolism